Nucleotide metabolism - Vibrio vulnificus 93U204
KEGG pathway vvl01232
Organism: Vibrio vulnificus 93U204 (Prokaryotes > Bacteria > other Gammaproteobacteria > Vibrio)
Genes are placed on KEGG's reference pathway by orthology. The organism may not use every step.
Class: Pathway map

[Deoxyribonucleotide biosynthesis, ADP/GDP/CDP/UDP => dATP/dGTP/dCTP/dUTP (module M00053, complete in this genome)]
(1) ADP => dADP. dADP + Thioredoxin disulfide + H2O <=> Thioredoxin + ADP (R02017, EC 1.17.4.1). Catalysed by ribonucleoside-diphosphate reductase alpha chain: VV93_v1c11640; ribonucleoside-diphosphate reductase beta chain: nrdB (VV93_v1c11630).
(2) dADP <=> dATP. ATP + dADP <=> ADP + dATP (R01137, EC 2.7.4.6). Catalysed by nucleoside-diphosphate kinase: ndk (VV93_v1c07090).
(3) New starting compound: GDP => dGDP. dGDP + Thioredoxin disulfide + H2O <=> GDP + Thioredoxin (R02019, EC 1.17.4.1). Catalysed by ribonucleoside-diphosphate reductase alpha chain: VV93_v1c11640; ribonucleoside-diphosphate reductase beta chain: nrdB.
(4) dGDP <=> dGTP. ATP + dGDP <=> ADP + dGTP (R01857, EC 2.7.4.6). Catalysed by nucleoside-diphosphate kinase: ndk.
(5) New starting compound: CDP => dCDP. dCDP + Thioredoxin disulfide + H2O <=> Thioredoxin + CDP (R02024, EC 1.17.4.1). Catalysed by ribonucleoside-diphosphate reductase alpha chain: VV93_v1c11640; ribonucleoside-diphosphate reductase beta chain: nrdB.
(6) dCDP <=> dCTP. ATP + dCDP <=> ADP + dCTP (R02326, EC 2.7.4.6). Catalysed by nucleoside-diphosphate kinase: ndk.
(7) New starting compound: UDP <=> dUDP. dUDP + Thioredoxin disulfide + H2O <=> Thioredoxin + UDP (R02018, EC 1.17.4.1). Catalysed by ribonucleoside-diphosphate reductase alpha chain: VV93_v1c11640; ribonucleoside-diphosphate reductase beta chain: nrdB.
(8) dUDP <=> dUTP. ATP + dUDP <=> ADP + dUTP (R02331, EC 2.7.4.6). Catalysed by nucleoside-diphosphate kinase: ndk.

[Guanine ribonucleotide biosynthesis, IMP => GDP,GTP (module M00050, complete in this genome)]
(1) IMP => Xanthosine 5'-phosphate. IMP + NAD+ + H2O <=> Xanthosine 5'-phosphate + NADH + H+ (R01130, EC 1.1.1.205). Catalysed by IMP dehydrogenase: VV93_v1c07210.
(2) Xanthosine 5'-phosphate => GMP. ATP + Xanthosine 5'-phosphate + Ammonia <=> AMP + Diphosphate + GMP (R01230, EC 6.3.5.2). Catalysed by GMP synthase (glutamine-hydrolysing): guaA (VV93_v1c07220). Alternatively: ATP + Xanthosine 5'-phosphate + L-Glutamine + H2O <=> AMP + Diphosphate + GMP + L-Glutamate (R01231, EC 6.3.5.2). Catalysed by GMP synthase (glutamine-hydrolysing): guaA.
(3) GMP <=> GDP. ATP + GMP <=> ADP + GDP (R00332, EC 2.7.4.8). Catalysed by guanylate kinase: gmk (VV93_v1c02220).
(4) GDP <=> GTP. ATP + GDP <=> ADP + GTP (R00330, EC 2.7.4.6). Catalysed by nucleoside-diphosphate kinase: ndk.

[Pyrimidine ribonucleotide biosynthesis, UMP => UDP/UTP,CDP/CTP (module M00052, complete in this genome)]
(1) UMP <=> UDP. ATP + UMP <=> ADP + UDP (R00158, EC 2.7.4.22). Catalysed by uridylate kinase: pyrH (VV93_v1c22740).
(2) UDP <=> UTP. ATP + UDP <=> ADP + UTP (R00156, EC 2.7.4.6). Catalysed by nucleoside-diphosphate kinase: ndk.
(3) UTP => CTP. ATP + UTP + Ammonia <=> ADP + Orthophosphate + CTP (R00571, EC 6.3.4.2). Catalysed by CTP synthase: pyrG (VV93_v1c25280). Alternatively: ATP + UTP + L-Glutamine + H2O <=> ADP + Orthophosphate + CTP + L-Glutamate (R00573, EC 6.3.4.2). Catalysed by CTP synthase: pyrG.
(4) CTP <=> CDP. ATP + CDP <=> ADP + CTP (R00570, EC 2.7.4.6). Catalysed by nucleoside-diphosphate kinase: ndk.

[Adenine ribonucleotide biosynthesis, IMP => ADP,ATP (module M00049, complete in this genome)]
(1) IMP => N6-(1,2-Dicarboxyethyl)-AMP. GTP + IMP + L-Aspartate <=> GDP + Orthophosphate + N6-(1,2-Dicarboxyethyl)-AMP (R01135, EC 6.3.4.4). Catalysed by adenylosuccinate synthase: VV93_v1c27940, VV93_v1c41600.
(2) N6-(1,2-Dicarboxyethyl)-AMP => AMP. N6-(1,2-Dicarboxyethyl)-AMP <=> Fumarate + AMP (R01083, EC 4.3.2.2). Catalysed by adenylosuccinate lyase: VV93_v1c12550.
(3) AMP <=> ADP. ATP + AMP <=> 2 ADP (R00127, EC 2.7.4.3). Catalysed by adenylate kinase: adk (VV93_v1c09260).
(4) ADP <=> ATP. ATP + NDP <=> ADP + Nucleoside triphosphate (R00331, EC 2.7.4.6). Catalysed by nucleoside-diphosphate kinase: ndk.

[Pyrimidine deoxyribonucleotide biosynthesis, UDP => dTTP (module M00938, partly present)]
(1) UDP <=> dUDP. Reaction R02018 (VV93_v1c11640, nrdB), as in step 7 of module M00053.
(2) dUDP <=> dUTP. Reaction R02331 (ndk), as in step 8 of module M00053.
(3) dUTP => dUMP. Reaction R02100. No gene is listed for this step.
(4) dUMP => dTMP. dUMP + 5,10-Methylenetetrahydrofolate <=> Dihydrofolate + dTMP (R02101, EC 2.1.1.45). Catalysed by thymidylate synthase: thyA (VV93_v1c06190).
(5) dTMP => dTDP. ATP + dTMP <=> ADP + dTDP (R02094, EC 2.7.4.9). Catalysed by dTMP kinase: tmk (VV93_v1c11970).
(6) dTDP <=> dTTP. ATP + dTDP <=> ADP + dTTP (R02093, EC 2.7.4.6). Catalysed by nucleoside-diphosphate kinase: ndk.

[Adenine ribonucleotide degradation, AMP => Urate (module M00958, partly present)]
(1) AMP => IMP. Reaction R00181. No gene is listed for this step.
(2) IMP => Inosine. IMP + H2O <=> Inosine + Orthophosphate (R01126, EC 3.1.3.5). Catalysed by 5'-nucleotidase: VV93_v1c37360; 5'/3'-nucleotidase: surE (VV93_v1c25220); 5'-nucleotidase / UDP-sugar diphosphatase: ushA (VV93_v1c08670).
(3) From the substrate of step 1: AMP => Adenosine. AMP + H2O <=> Adenosine + Orthophosphate (R00183, EC 3.1.3.5). Catalysed by 5'-nucleotidase: VV93_v1c37360; 5'/3'-nucleotidase: surE; 5'-nucleotidase / UDP-sugar diphosphatase: ushA.
(4) Adenosine => Inosine. Adenosine + H2O <=> Inosine + Ammonia (R01560, EC 3.5.4.4). Catalysed by adenosine deaminase: add (VV93_v1c39630); purine-nucleoside/S-methyl-5'-thioadenosine phosphorylase / adenosine deaminase: VV93_v1c06500.
(5) Inosine <=> Hypoxanthine. Inosine + Orthophosphate <=> Hypoxanthine + alpha-D-Ribose 1-phosphate (R01863, EC 2.4.2.1). Catalysed by purine-nucleoside phosphorylase: xapA (VV93_v1c31890); purine-nucleoside phosphorylase: deoD (VV93_v1c23970), deoD (VV93_v1c33400); purine-nucleoside/S-methyl-5'-thioadenosine phosphorylase / adenosine deaminase: VV93_v1c06500; purine/pyrimidine-nucleoside phosphorylase: VV93_v1c30550.
(6) Hypoxanthine => Xanthine. Reaction R01768 or R01769. No gene is listed for this step.
(7) Xanthine => Urate. Reaction R02103 or R02107. No gene is listed for this step.

[Guanine ribonucleotide degradation, GMP => Urate (module M00959, partly present)]
(1) GMP => Guanosine. GMP + H2O <=> Guanosine + Orthophosphate (R01227, EC 3.1.3.5). Catalysed by 5'-nucleotidase: VV93_v1c37360; 5'/3'-nucleotidase: surE; 5'-nucleotidase / UDP-sugar diphosphatase: ushA.
(2) Guanosine <=> Guanine. Guanosine + Orthophosphate <=> Guanine + alpha-D-Ribose 1-phosphate (R02147, EC 2.4.2.1). Catalysed by purine-nucleoside phosphorylase: xapA; purine-nucleoside phosphorylase: deoD; purine-nucleoside/S-methyl-5'-thioadenosine phosphorylase / adenosine deaminase: VV93_v1c06500; purine/pyrimidine-nucleoside phosphorylase: VV93_v1c30550.
(3) Guanine => Xanthine. Reaction R01676. No gene is listed for this step.
(4) Xanthine => Urate. Reaction R02103 or R02107. No gene is listed for this step.

[Further reactions]
* AMP => Adenine. AMP + H2O <=> Adenine + D-Ribose 5-phosphate (R00182, EC 3.2.2.4). Catalysed by pyrimidine/purine-5'-nucleotide nucleosidase: VV93_v1c08210.
* Adenine <=> AMP. AMP + Diphosphate <=> Adenine + 5-Phospho-alpha-D-ribose 1-diphosphate (R00190, EC 2.4.2.7). Catalysed by adenine phosphoribosyltransferase: VV93_v1c21190.
* Hypoxanthine => IMP. IMP + Diphosphate <=> Hypoxanthine + 5-Phospho-alpha-D-ribose 1-diphosphate (R01132, EC 2.4.2.8). Catalysed by hypoxanthine phosphoribosyltransferase: VV93_v1c24810.
* GMP => IMP. IMP + Ammonia + NADP+ <=> GMP + NADPH + H+ (R01134, EC 1.7.1.7). Catalysed by GMP reductase: VV93_v1c41090.
* dGTP => Deoxyguanosine. dGTP + H2O <=> Deoxyguanosine + Triphosphate (R01856, EC 3.1.5.1). Catalysed by dGTPase: VV93_v1c10330.
* dGMP => Deoxyguanosine. dGMP + H2O <=> Deoxyguanosine + Orthophosphate (R01968, EC 3.1.3.5, 3.1.3.89). Catalysed by 5'-nucleotidase: VV93_v1c37360; 5'/3'-nucleotidase: surE; 5'-deoxynucleotidase: VV93_v1c10340; 5'-nucleotidase / UDP-sugar diphosphatase: ushA.
* Deoxyguanosine <=> Guanine. Deoxyguanosine + Orthophosphate <=> Guanine + 2-Deoxy-D-ribose 1-phosphate (R01969, EC 2.4.2.1). Catalysed by purine-nucleoside phosphorylase: xapA; purine-nucleoside phosphorylase: deoD.
* Guanine => GMP. GMP + Diphosphate <=> Guanine + 5-Phospho-alpha-D-ribose 1-diphosphate (R01229, EC 2.4.2.22, 2.4.2.8). Catalysed by hypoxanthine phosphoribosyltransferase: VV93_v1c24810; xanthine phosphoribosyltransferase: VV93_v1c07940.
* dGMP <=> dGDP. ATP + dGMP <=> ADP + dGDP (R02090, EC 2.7.4.8). Catalysed by guanylate kinase: gmk.
* CMP => Cytosine. CMP + H2O <=> Cytosine + D-Ribose 5-phosphate (R00510, EC 3.2.2.10). Catalysed by pyrimidine/purine-5'-nucleotide nucleosidase: VV93_v1c08210.
* Cytosine => Uracil. Cytosine + H2O <=> Uracil + Ammonia (R00974, EC 3.5.4.1). Catalysed by cytosine/creatinine deaminase: VV93_v1c41780.
* Uracil => UMP. UMP + Diphosphate <=> Uracil + 5-Phospho-alpha-D-ribose 1-diphosphate (R00966, EC 2.4.2.9). Catalysed by uracil phosphoribosyltransferase: upp (VV93_v1c22390).
* UMP => Uridine. UMP + H2O <=> Uridine + Orthophosphate (R00963, EC 3.1.3.5, 3.1.3.-). Catalysed by 5'-nucleotidase: VV93_v1c37360; 5'/3'-nucleotidase: surE; pyrimidine 5'-nucleotidase: VV93_v1c34480; 5'-nucleotidase / UDP-sugar diphosphatase: ushA.
* Uridine => UMP. ATP + Uridine <=> ADP + UMP (R00964, EC 2.7.1.48). Catalysed by uridine kinase: VV93_v1c11790.
* UMP => Uracil. UMP + H2O <=> Uracil + D-Ribose 5-phosphate (R12955, EC 3.2.2.10). Catalysed by pyrimidine/purine-5'-nucleotide nucleosidase: VV93_v1c08210.
* Uridine => UMP. GTP + Uridine <=> GDP + UMP (R00968, EC 2.7.1.48). Catalysed by uridine kinase: VV93_v1c11790.
* Uridine <=> Uracil. Uridine + Orthophosphate <=> Uracil + alpha-D-Ribose 1-phosphate (R01876, EC 2.4.2.2, 2.4.2.3). Catalysed by uridine phosphorylase: VV93_v1c20850, VV93_v1c31970; purine/pyrimidine-nucleoside phosphorylase: VV93_v1c30550.
* CMP => Cytidine. CMP + H2O <=> Cytidine + Orthophosphate (R00511, EC 3.1.3.5, 3.1.3.-). Catalysed by 5'-nucleotidase: VV93_v1c37360; 5'/3'-nucleotidase: surE; pyrimidine 5'-nucleotidase: VV93_v1c34480; 5'-nucleotidase / UDP-sugar diphosphatase: ushA.
* Cytidine => CMP. ATP + Cytidine <=> ADP + CMP (R00513, EC 2.7.1.48). Catalysed by uridine kinase: VV93_v1c11790.
* CMP <=> CDP. ATP + CMP <=> ADP + CDP (R00512, EC 2.7.4.25). Catalysed by CMP/dCMP kinase: cmk (VV93_v1c12150).
* Cytidine => CMP. GTP + Cytidine <=> GDP + CMP (R00517, EC 2.7.1.48). Catalysed by uridine kinase: VV93_v1c11790.
* Cytidine => Uridine. Cytidine + H2O <=> Uridine + Ammonia (R01878, EC 3.5.4.5). Catalysed by cytidine deaminase: VV93_v1c17220.
* Cytidine <=> Cytosine. Cytidine + Orthophosphate <=> Cytosine + alpha-D-Ribose 1-phosphate (R02296, EC 2.4.2.2). Catalysed by purine/pyrimidine-nucleoside phosphorylase: VV93_v1c30550.
* dCMP => dUMP. dCMP + H2O <=> dUMP + Ammonia (R01663, EC 3.5.4.12). Catalysed by dCMP deaminase: VV93_v1c40220.
* dUMP => dUDP. ATP + dUMP <=> ADP + dUDP (R02098, EC 2.7.4.9). Catalysed by dTMP kinase: tmk.
* dUMP => Deoxyuridine. dUMP + H2O <=> Deoxyuridine + Orthophosphate (R02102, EC 3.1.3.5, 3.1.3.89, 3.1.3.-). Catalysed by 5'-nucleotidase: VV93_v1c37360; 5'/3'-nucleotidase: surE; 5'-deoxynucleotidase: VV93_v1c10340; pyrimidine 5'-nucleotidase: VV93_v1c34480; 5'-nucleotidase / UDP-sugar diphosphatase: ushA.
* Deoxyuridine => dUMP. ATP + Deoxyuridine <=> ADP + dUMP (R02099, EC 2.7.1.21). Catalysed by thymidine kinase: VV93_v1c12760.
* dCMP => Deoxycytidine. dCMP + H2O <=> Deoxycytidine + Orthophosphate (R01664, EC 3.1.3.5, 3.1.3.89, 3.1.3.-). Catalysed by 5'-nucleotidase: VV93_v1c37360; 5'/3'-nucleotidase: surE; 5'-deoxynucleotidase: VV93_v1c10340; pyrimidine 5'-nucleotidase: VV93_v1c34480; 5'-nucleotidase / UDP-sugar diphosphatase: ushA.
* dCMP <=> dCDP. ATP + dCMP <=> ADP + dCDP (R01665, EC 2.7.4.25). Catalysed by CMP/dCMP kinase: cmk.
* Deoxycytidine => Deoxyuridine. Deoxycytidine + H2O <=> Deoxyuridine + Ammonia (R02485, EC 3.5.4.5). Catalysed by cytidine deaminase: VV93_v1c17220.
* dTMP => Thymidine. dTMP + H2O <=> Thymidine + Orthophosphate (R01569, EC 3.1.3.5, 3.1.3.89, 3.1.3.-). Catalysed by 5'-nucleotidase: VV93_v1c37360; 5'/3'-nucleotidase: surE; 5'-deoxynucleotidase: VV93_v1c10340; pyrimidine 5'-nucleotidase: VV93_v1c34480; 5'-nucleotidase / UDP-sugar diphosphatase: ushA.
* Thymidine => dTMP. ATP + Thymidine <=> ADP + dTMP (R01567, EC 2.7.1.21). Catalysed by thymidine kinase: VV93_v1c12760.
* dTMP => Thymine. dTMP + H2O <=> Thymine + 2-Deoxy-D-ribose 1-phosphate (R12956, EC 3.2.2.10). Catalysed by pyrimidine/purine-5'-nucleotide nucleosidase: VV93_v1c08210.
* Thymidine <=> Thymine. Thymidine + Orthophosphate <=> Thymine + 2-Deoxy-D-ribose 1-phosphate (R01570, EC 2.4.2.2, 2.4.2.4). Catalysed by thymidine phosphorylase: deoA (VV93_v1c23990); purine/pyrimidine-nucleoside phosphorylase: VV93_v1c30550.
* dTTP => dTMP. dTTP + H2O <=> dTMP + Diphosphate (R11323, EC 3.6.1.9, 3.6.1.-). Catalysed by nucleoside triphosphate diphosphatase: mazG (VV93_v1c25290); nucleoside triphosphate pyrophosphatase: maf (VV93_v1c26540).
* Inosine <=> IMP. ATP + Inosine <=> ADP + IMP (R01131, EC 2.7.1.73). Catalysed by inosine kinase: VV93_v1c12590, VV93_v1c37190.
* Adenosine <=> Adenine. Adenosine + Orthophosphate <=> Adenine + alpha-D-Ribose 1-phosphate (R01561, EC 2.4.2.1). Catalysed by purine-nucleoside phosphorylase: xapA; purine-nucleoside phosphorylase: deoD; purine-nucleoside/S-methyl-5'-thioadenosine phosphorylase / adenosine deaminase: VV93_v1c06500; purine/pyrimidine-nucleoside phosphorylase: VV93_v1c30550.
* Xanthine => Xanthosine 5'-phosphate. Xanthosine 5'-phosphate + Diphosphate <=> Xanthine + 5-Phospho-alpha-D-ribose 1-diphosphate (R02142, EC 2.4.2.22, 2.4.2.8). Catalysed by hypoxanthine phosphoribosyltransferase: VV93_v1c24810; xanthine phosphoribosyltransferase: VV93_v1c07940.
* Xanthosine 5'-phosphate => Xanthosine. Xanthosine 5'-phosphate + H2O <=> Xanthosine + Orthophosphate (R02719, EC 3.1.3.5). Catalysed by 5'-nucleotidase: VV93_v1c37360; 5'/3'-nucleotidase: surE; 5'-nucleotidase / UDP-sugar diphosphatase: ushA.
* Xanthosine <=> Xanthine. Xanthosine + Orthophosphate <=> Xanthine + alpha-D-Ribose 1-phosphate (R02297, EC 2.4.2.1). Catalysed by purine-nucleoside phosphorylase: xapA; purine-nucleoside phosphorylase: deoD; purine/pyrimidine-nucleoside phosphorylase: VV93_v1c30550.
* ATP => AMP. ATP + H2O <=> AMP + Diphosphate (R00087, EC 3.6.1.9). Catalysed by nucleoside triphosphate diphosphatase: mazG.
* ATP => dATP. ATP + Formate <=> dATP + CO2 + H2O (R11634, EC 1.1.98.6). Catalysed by ribonucleoside-triphosphate reductase (formate): VV93_v1c38380.
* GTP => GMP. GTP + H2O <=> GMP + Diphosphate (R00426, EC 3.6.1.9). Catalysed by nucleoside triphosphate diphosphatase: mazG.
* GTP => dGTP. GTP + Formate <=> dGTP + CO2 + H2O (R11633, EC 1.1.98.6). Catalysed by ribonucleoside-triphosphate reductase (formate): VV93_v1c38380.
* UTP => UMP. UTP + H2O <=> UMP + Diphosphate (R00662, EC 3.6.1.9, 3.6.1.-). Catalysed by nucleoside triphosphate diphosphatase: mazG; nucleoside triphosphate pyrophosphatase: maf; UTP pyrophosphatase: VV93_v1c13970.
* UTP => dUTP. UTP + Formate <=> dUTP + CO2 + H2O (R11635, EC 1.1.98.6). Catalysed by ribonucleoside-triphosphate reductase (formate): VV93_v1c38380.
* CTP => CMP. CTP + H2O <=> CMP + Diphosphate (R00515, EC 3.6.1.9, 3.6.1.-). Catalysed by nucleoside triphosphate diphosphatase: mazG; nucleoside triphosphate pyrophosphatase: maf.
* CTP => dCTP. CTP + Formate <=> dCTP + CO2 + H2O (R11636, EC 1.1.98.6). Catalysed by ribonucleoside-triphosphate reductase (formate): VV93_v1c38380.
* Guanosine <=> GMP. ATP + Guanosine <=> ADP + GMP (R01228, EC 2.7.1.73). Catalysed by inosine kinase: VV93_v1c12590, VV93_v1c37190.
* XTP => Xanthosine 5'-phosphate. XTP + H2O <=> Xanthosine 5'-phosphate + Diphosphate (R02720, EC 3.6.1.66). Catalysed by XTP/dITP diphosphohydrolase: VV93_v1c25850.
* dIDP <=> dITP. ATP + dIDP <=> ADP + dITP (R03530, EC 2.7.4.6). Catalysed by nucleoside-diphosphate kinase: ndk.
* dITP => 2'-Deoxyinosine 5'-phosphate. dITP + H2O <=> 2'-Deoxyinosine 5'-phosphate + Diphosphate (R03531, EC 3.6.1.66). Catalysed by XTP/dITP diphosphohydrolase: VV93_v1c25850.
* 2'-Deoxyinosine 5'-phosphate => Deoxyinosine. 2'-Deoxyinosine 5'-phosphate + H2O <=> Deoxyinosine + Orthophosphate (R12958, EC 3.1.3.5, 3.1.3.89). Catalysed by 5'-nucleotidase: VV93_v1c37360; 5'/3'-nucleotidase: surE; 5'-deoxynucleotidase: VV93_v1c10340; 5'-nucleotidase / UDP-sugar diphosphatase: ushA.
* Deoxyinosine <=> Hypoxanthine. Deoxyinosine + Orthophosphate <=> Hypoxanthine + 2-Deoxy-D-ribose 1-phosphate (R02748, EC 2.4.2.1). Catalysed by purine-nucleoside phosphorylase: xapA; purine-nucleoside phosphorylase: deoD.
* XTP => XDP. XTP + H2O <=> XDP + Orthophosphate (R12589, EC 3.6.1.73). Catalysed by inosine/xanthosine triphosphatase: VV93_v1c06450.
* ITP => IDP. ITP + H2O <=> IDP + Orthophosphate (R00719, EC 3.6.1.73). Catalysed by inosine/xanthosine triphosphatase: VV93_v1c06450.
* IDP <=> ITP. ATP + IDP <=> ADP + ITP (R00722, EC 2.7.4.6). Catalysed by nucleoside-diphosphate kinase: ndk.
* dAMP <=> dADP. ATP + dAMP <=> ADP + dADP (R01547, EC 2.7.4.3). Catalysed by adenylate kinase: adk.
* dAMP => Deoxyadenosine. dAMP + H2O <=> Deoxyadenosine + Orthophosphate (R02088, EC 3.1.3.5, 3.1.3.89). Catalysed by 5'-nucleotidase: VV93_v1c37360; 5'/3'-nucleotidase: surE; 5'-deoxynucleotidase: VV93_v1c10340; 5'-nucleotidase / UDP-sugar diphosphatase: ushA.
* Deoxyadenosine => Deoxyinosine. Deoxyadenosine + H2O <=> Deoxyinosine + Ammonia (R02556, EC 3.5.4.4). Catalysed by adenosine deaminase: add.
* Deoxyadenosine <=> Adenine. Deoxyadenosine + Orthophosphate <=> Adenine + 2-Deoxy-D-ribose 1-phosphate (R02557, EC 2.4.2.1). Catalysed by purine-nucleoside phosphorylase: xapA; purine-nucleoside phosphorylase: deoD.

[Modules complete in this genome]
* Adenine ribonucleotide biosynthesis, IMP => ADP,ATP (M00049)
* Guanine ribonucleotide biosynthesis, IMP => GDP,GTP (M00050)
* Pyrimidine ribonucleotide biosynthesis, UMP => UDP/UTP,CDP/CTP (M00052)
* Deoxyribonucleotide biosynthesis, ADP/GDP/CDP/UDP => dATP/dGTP/dCTP/dUTP (M00053)
